Porphyrin metabolism in Homo sapiens
Subsystem of human (SysBioChalmers/EnzymeConstrained_humanModels), a genome-scale metabolic model of Homo sapiens. It holds 22 reactions and 22 genes.

1. HMR_4657, EC 2.3.1.37
   2-amino-3-oxoadipate → 5-aminolevulinate + CO2  (mitochondria)
   Genes: (ALAS1) or (ALAS2) or (CPNE7)

2. HMR_4744, EC 4.2.1.24
   2 5-aminolevulinate → 2 H2O + porphobilinogen  (cytosol)
   Genes: ALAD

3. HMR_4746, EC 2.5.1.61
   H2O + 4 porphobilinogen → hydroxymethylbilane + 4 NH3  (cytosol)
   Genes: HMBS

4. HMR_4748, EC 4.2.1.75
   hydroxymethylbilane → H2O + uroporphyrinogen III  (cytosol)
   Genes: UROS

5. HMR_4750, EC 4.1.1.37
   uroporphyrinogen III → 4 CO2 + coproporphyrinogen III  (cytosol)
   Genes: UROD

6. HMR_4752, EC 1.3.3.3
   coproporphyrinogen III + O2 → 2 CO2 + 2 H2O + protoporphyrinogen IX  (cytosol)
   Genes: CPOX

7. HMR_4757, EC 1.3.3.4
   3 O2 + protoporphyrinogen IX → 3 H2O2 + protoporphyrin  (cytosol)
   Genes: PPOX

8. HMR_4770
   coproporphyrin III + 6 H+ ⇌ coproporphyrinogen III  (cytosol)

9. HMR_4768
   6 H+ + uroporphyrin III ⇌ uroporphyrinogen III  (cytosol)

10. HMR_4769
   6 H+ + uroporphyrin I ⇌ uroporphyrinogen III  (cytosol)

11. HMR 4771
   H2O + uroporphyrinogen I ⇌ hydroxymethylbilane  (cytosol)

12. HMR_4755, EC 1.3.3.4
   3 O2 + protoporphyrinogen IX → 3 H2O2 + protoporphyrin  (mitochondria)
   Genes: PPOX

13. HMR_4758, EC 4.99.1.1
   Fe2+ [mitochondria] + protoporphyrin [mitochondria] → 2 H+ [cytosol] + heme [mitochondria]
   Genes: FECH

14. HMR_4762, EC 4.4.1.17
   apocytochrome-C + heme → cytochrome-C  (mitochondria)
   Genes: HCCS

15. Uroporphyrinogen Decarboxylase, EC 4.1.1.37
   uroporphyrinogen I → 4 CO2 + coproporphyrinogen I  (cytosol)
   Genes: UROD

16. HMR_4773
   coproporphyrin I + 6 H+ ⇌ coproporphyrinogen I  (cytosol)

17. HMR_3991, EC 1.16.3.1
   4 Fe2+ + 4 H+ + O2 → 4 Fe3+ + 2 H2O  (extracellular)
   Genes: (CP) or (HPS3) or (FXN) or (FTH1) or (FTMT) or (FTH1P5)

18. HMR_6395, EC 1.-.-.-
   ascorbate + 2 Fe3+ → dehydroascorbic acid + 2 Fe2+ + 2 H+  (extracellular)
   Genes: CYBRD1

19. HMR_4763, EC 1.14.99.3
   FADH2 + hemoglobin + 3 O2 → biliverdin + CO + FAD + Fe3+ + globin + 3 H2O  (cytosol)
   Genes: (HMOX1) or (HMOX2)

20. HMR_4764, EC 1.3.1.24
   biliverdin + H+ + NADH → bilirubin + NAD+  (cytosol)
   Genes: (BLVRB) or (BLVRA)

21. HMR_8634, EC 1.5.1.30, 1.3.1.24
   biliverdin + H+ + NADPH → bilirubin + NADP+  (cytosol)
   Genes: (BLVRB) or (BLVRA)

22. HMR_9717
   globin + heme → hemoglobin  (cytosol)

Genes: CP, HPS3, FXN, FTH1, FTMT, FTH1P5, ALAS1, ALAS2, CPNE7, ALAD, HMBS, UROS, UROD, CPOX, PPOX, FECH, HCCS, HMOX1, HMOX2, BLVRB, BLVRA, CYBRD1